AGORA2 Staphylococcus aureus M0584: Transport, extracellular (part 1 of 2)
Organism: Staphylococcus aureus M0584
186 reactions and 144 genes.

1. 2-Oxobutanoate transport via proton symport, reversible (2OBUTt2r)
   2-Oxobutanoate [extracellular space] + H+ [extracellular space] ⇌ 2-Oxobutanoate [cytosol] + H+ [cytosol]

2. Acetaldehyde Reversible Transport (ACALDt)
   Acetaldehyde [extracellular space] ⇌ Acetaldehyde [cytosol]
   MetaNetX MNXR95212

3. N-Acetyl-D-glucosamine transport via PEP:Pyr PTS (ACGApts), EC 2.7.1.69
   N-acetyl-D-glucosamine [extracellular space] + Phosphoenolpyruvate [cytosol] → N-acetyl-D-glucosamine 6-phosphate(2-) [cytosol] + Pyruvate [cytosol]
   Genes: unknown gene and (UIM_RS12495 or UIM_RS05170) and (UIM_RS05170 or UIM_RS12495) and UIM_RS09015
   MetaNetX MNXR81468

4. N-acetylneuraminic acid uptake via ABC transporter (ACNAMabc)
   N-acetylneuraminate [extracellular space] + ATP [cytosol] + H2O [cytosol] → N-acetylneuraminate [cytosol] + ADP [cytosol] + H+ [cytosol] + phosphate [cytosol]

5. R acetoin diffusion (ACTNdiff)
   (R)-Acetoin [extracellular space] ⇌ (R)-Acetoin [cytosol]

6. acetate transporter (ACtr)
   Acetate [extracellular space] ⇌ Acetate [cytosol]

7. Adenosine Transport Cnt3 (ADNCNT3tc)
   Adenosine [extracellular space] + H+ [extracellular space] ⇌ Adenosine [cytosol] + H+ [cytosol]
   Genes: UIM_RS06360
   MetaNetX MNXR491

8. 2-oxoglutarate reversible transport via symport (AKGt2r)
   2-Oxoglutarate [extracellular space] + H+ [extracellular space] ⇌ 2-Oxoglutarate [cytosol] + H+ [cytosol]
   Genes: UIM_RS17315
   MetaNetX MNXR599

9. L-alanyl-L-aspartate transport via ABC system (ALAASPabc)
   L-alanyl-L-aspartate [extracellular space] + ATP [cytosol] + H2O [cytosol] → ADP [cytosol] + L-alanyl-L-aspartate [cytosol] + H+ [cytosol] + phosphate [cytosol]
   Genes: (UIM_RS08550 or UIM_RS08570) or (UIM_RS08540 or UIM_RS08580) or (UIM_RS08565 or UIM_RS08545) or UIM_RS16205 or (UIM_RS05030 or UIM_RS08555 or UIM_RS08560)
   MetaNetX MNXR66728

10. L-alanyl-L-glutamine transport via ABC system (ALAGLNabc)
   L-alanyl-L-glutamine [extracellular space] + ATP [cytosol] + H2O [cytosol] → ADP [cytosol] + L-alanyl-L-glutamine [cytosol] + H+ [cytosol] + phosphate [cytosol]
   Genes: (UIM_RS08570 or UIM_RS08550) or (UIM_RS08540 or UIM_RS08580) or (UIM_RS08565 or UIM_RS08545) or UIM_RS16205 or (UIM_RS08560 or UIM_RS08555 or UIM_RS05030)
   MetaNetX MNXR66733

11. L-alanyl-L-glutamate transport via ABC system (ALAGLUabc)
   L-alanyl-L-glutamate [extracellular space] + ATP [cytosol] + H2O [cytosol] → ADP [cytosol] + L-alanyl-L-glutamate [cytosol] + H+ [cytosol] + phosphate [cytosol]
   Genes: (UIM_RS08550 or UIM_RS08570) or (UIM_RS08540 or UIM_RS08580) or (UIM_RS08565 or UIM_RS08545) or UIM_RS16205 or (UIM_RS08560 or UIM_RS08555 or UIM_RS05030)
   MetaNetX MNXR27782

12. L-alanylglycine transport via ABC system (ALAGLYabc)
   L-alanylglycine [extracellular space] + ATP [cytosol] + H2O [cytosol] → ADP [cytosol] + L-alanylglycine [cytosol] + H+ [cytosol] + phosphate [cytosol]
   Genes: (UIM_RS08570 or UIM_RS08550) or (UIM_RS08580 or UIM_RS08540) or (UIM_RS08565 or UIM_RS08545) or UIM_RS16205 or (UIM_RS08560 or UIM_RS08555 or UIM_RS05030)
   MetaNetX MNXR66734

13. L-alanyl-L-histidine transport via ABC system (ALAHISabc)
   L-alanyl-L-histidine [extracellular space] + ATP [cytosol] + H2O [cytosol] → ADP [cytosol] + L-alanyl-L-histidine [cytosol] + H+ [cytosol] + phosphate [cytosol]
   Genes: (UIM_RS08550 or UIM_RS08570) or (UIM_RS08580 or UIM_RS08540) or (UIM_RS08545 or UIM_RS08565) or UIM_RS16205 or (UIM_RS08560 or UIM_RS05030 or UIM_RS08555)
   MetaNetX MNXR66735

14. L-alanyl-L-leucine transport via ABC system (ALALEUabc)
   L-alanyl-L-leucine [extracellular space] + ATP [cytosol] + H2O [cytosol] → ADP [cytosol] + L-alanyl-L-leucine [cytosol] + H+ [cytosol] + phosphate [cytosol]
   Genes: (UIM_RS08550 or UIM_RS08570) or (UIM_RS08580 or UIM_RS08540) or (UIM_RS08545 or UIM_RS08565) or UIM_RS16205 or (UIM_RS08560 or UIM_RS08555 or UIM_RS05030)
   MetaNetX MNXR66736

15. Transport of Alanine via Pat4 (ALAPAT4te)
   L-alanine [extracellular space] ⇌ L-alanine [cytosol]
   Genes: 1158537.3.1656.peg or 1158537.3.2372.peg

16. L-alanyl-L-threonine transport via ABC system (ALATHRabc)
   L-alanyl-L-threonine [extracellular space] + ATP [cytosol] + H2O [cytosol] → ADP [cytosol] + L-alanyl-L-threonine [cytosol] + H+ [cytosol] + phosphate [cytosol]
   Genes: (UIM_RS08570 or UIM_RS08550) or (UIM_RS08540 or UIM_RS08580) or (UIM_RS08565 or UIM_RS08545) or UIM_RS16205 or (UIM_RS08555 or UIM_RS05030 or UIM_RS08560)
   MetaNetX MNXR79909

17. L-alanine transport in via proton symport (ALAt2)
   L-alanine [extracellular space] + H+ [extracellular space] → L-alanine [cytosol] + H+ [cytosol]
   Genes: UIM_RS10375

18. Alanine-Sodium Symporter (ALAt4)
   L-alanine [extracellular space] + Sodium [extracellular space] → L-alanine [cytosol] + Sodium [cytosol]
   Genes: UIM_RS08665
   MetaNetX MNXR95692

19. arbutin transport via PEP:Pyr PTS (ARBTpts)
   Arbutin [extracellular space] + Phosphoenolpyruvate [cytosol] → Arbutin 6-phosphate [cytosol] + Pyruvate [cytosol]
   Genes: unknown genes and UIM_RS09015 and unknown genes
   MetaNetX MNXR27756

20. L-arabinose transport via ABC system (ARBabc), EC 3.6.3.17
   L-arabinose [extracellular space] + ATP [cytosol] + H2O [cytosol] → ADP [cytosol] + L-arabinose [cytosol] + H+ [cytosol] + phosphate [cytosol]
   Genes: UIM_RS04915
   MetaNetX MNXR774

21. L-arginine transport via ABC system (ARGabc), EC 3.6.3.21
   L-arginine [extracellular space] + ATP [cytosol] + H2O [cytosol] → ADP [cytosol] + L-arginine [cytosol] + H+ [cytosol] + phosphate [cytosol]
   Genes: 1158537.3.1814_30.peg
   MetaNetX MNXR785

22. Y+Lat2 Utilized Transport (r1667)
   L-arginine [extracellular space] + Ornithine [cytosol] ⇌ L-arginine [cytosol] + Ornithine [extracellular space]
   Genes: 1158537.3.1063.peg or 1158537.3.19.peg or 1158537.3.2562.peg
   MetaNetX MNXR30738

23. arsenobetaine transport in via ABC system (ARSENBabc)
   Arsenobetaine [extracellular space] + ATP [cytosol] + H2O [cytosol] → ADP [cytosol] + Arsenobetaine [cytosol] + H+ [cytosol] + phosphate [cytosol]
   Genes: unknown gene and UIM_RS07345 and unknown gene
   MetaNetX MNXR79898

24. arsenobetaine transport in via proton symport (ARSENBt2)
   Arsenobetaine [extracellular space] + H+ [extracellular space] ⇌ Arsenobetaine [cytosol] + H+ [cytosol]
   Genes: UIM_RS10340 or UIM_RS14850
   MetaNetX MNXR79899

25. arsenite transport via diffusion (ASO3t)
   arsenite [extracellular space] ⇌ arsenite [cytosol]
   Genes: UIM_RS12720
   MetaNetX MNXR854

26. Arsenate transport via permease (ASO4t)
   arsenate [extracellular space] ⇌ arsenate [cytosol]
   Genes: UIM_RS12720
   MetaNetX MNXR66725

27. L-aspartate reversible transport via proton symport (ASPt2r)
   L-aspartate [extracellular space] + H+ [extracellular space] ⇌ L-aspartate [cytosol] + H+ [cytosol]
   Genes: UIM_RS15795
   MetaNetX MNXR873

28. Biotin transport via ABC system (BTNabc)
   ATP [cytosol] + Biotin [extracellular space] + H2O [cytosol] → ADP [cytosol] + Biotin [cytosol] + H+ [cytosol] + phosphate [cytosol]
   MetaNetX MNXR27598

29. Benzamide transport via proton symport (BZAMt2r)
   Benzamide [extracellular space] + H+ [extracellular space] ⇌ Benzamide [cytosol] + H+ [cytosol]

30. beta-glucuronidase reaction product export Benzoate (BZte)
   benzoate [cytosol] → benzoate [extracellular space]

31. Calcium transport via proton antiport, irreversible (CAt4i)
   calcium(2+) [extracellular space] + H+ [cytosol] → calcium(2+) [cytosol] + H+ [extracellular space]
   MetaNetX MNXR1036

32. cadmium transport out via ABC system (CD2abc1), EC 3.6.3.3, 3.6.3.46
   ATP [cytosol] + Cadmium [cytosol] + H2O [cytosol] → ADP [cytosol] + Cadmium [extracellular space] + H+ [cytosol] + phosphate [cytosol]
   Genes: UIM_RS16645
   MetaNetX MNXR19981

33. L-cysteinylglycine transport via ABC system (CGLYabc)
   ATP [cytosol] + L-cysteinylglycine [extracellular space] + H2O [cytosol] → ADP [cytosol] + L-cysteinylglycine [cytosol] + H+ [cytosol] + phosphate [cytosol]
   Genes: (UIM_RS08570 or UIM_RS08550) or (UIM_RS08580 or UIM_RS08540) or (UIM_RS08545 or UIM_RS08565) or UIM_RS16205 or (UIM_RS08555 or UIM_RS05030 or UIM_RS08560)
   MetaNetX MNXR1130

34. choline transport via ABC system (CHLabc)
   ATP [cytosol] + Choline [extracellular space] + H2O [cytosol] → ADP [cytosol] + Choline [cytosol] + H+ [cytosol] + phosphate [cytosol]
   Genes: (UIM_RS16105 and UIM_RS16110 and UIM_RS16115 and UIM_RS16100) or UIM_RS07350
   MetaNetX MNXR1145

35. choline transport via proton symport, reversible (CHLt2r)
   Choline [extracellular space] + H+ [extracellular space] ⇌ Choline [cytosol] + H+ [cytosol]
   Genes: UIM_RS16920
   MetaNetX MNXR1146

36. Choline ABC transport (CHOLabc)
   ATP [cytosol] + Choline sulfate [extracellular space] + H2O [cytosol] → ADP [cytosol] + Choline sulfate [cytosol] + H+ [cytosol] + phosphate [cytosol]
   Genes: UIM_RS16105 and UIM_RS16110 and UIM_RS16115 and UIM_RS16100
   MetaNetX MNXR1157

37. CO2 Transporter via Diffusion (CO2t)
   CO2 [extracellular space] ⇌ CO2 [cytosol]
   MetaNetX MNXR96810

38. cobalt transport in/out via permease (no H+) (COBALTt5)
   Co2+ [cytosol] ⇌ Co2+ [extracellular space]
   Genes: UIM_RS15615 or UIM_RS15765
   MetaNetX MNXR82021

39. L-carnitine transport via ABC system (CRNabc)
   ATP [cytosol] + L-Carnitine [extracellular space] + H2O [cytosol] → ADP [cytosol] + L-Carnitine [cytosol] + H+ [cytosol] + phosphate [cytosol]
   Genes: UIM_RS16100 and UIM_RS16115 and UIM_RS16110 and UIM_RS16105
   MetaNetX MNXR93923

40. Crotono-betaine ABC transport (CTBTabc)
   ATP [cytosol] + crotonobetaine [extracellular space] + H2O [cytosol] → ADP [cytosol] + crotonobetaine [cytosol] + H+ [cytosol] + phosphate [cytosol]
   Genes: unknown gene and UIM_RS07345 and unknown gene
   MetaNetX MNXR1315

41. L-cysteine transport via ABC system (CYSabc), EC 3.6.3.21
   ATP [cytosol] + L-cysteine [extracellular space] + H2O [cytosol] → ADP [cytosol] + L-cysteine [cytosol] + H+ [cytosol] + phosphate [cytosol]
   Genes: UIM_RS15945
   MetaNetX MNXR1366

42. cytidine transport in via proton symport (CYTDt2)
   Cytidine [extracellular space] + H+ [extracellular space] → Cytidine [cytosol] + H+ [cytosol]
   Genes: UIM_RS06360
   MetaNetX MNXR97044

43. Cytidine Transport in via Sodium Symport (CYTDt4)
   Cytidine [extracellular space] + Sodium [extracellular space] → Cytidine [cytosol] + Sodium [cytosol]
   Genes: UIM_RS05400
   MetaNetX MNXR97045

44. diacetyl transport out via proton antiport (DACTt3)
   Diacetyl [cytosol] + H+ [extracellular space] → Diacetyl [extracellular space] + H+ [cytosol]

45. deoxyadenosine transport in via proton symport reversible (DADNt2r)
   2-deoxyadenosine [extracellular space] + H+ [extracellular space] ⇌ 2-deoxyadenosine [cytosol] + H+ [cytosol]
   Genes: unknown gene and UIM_RS06360
   MetaNetX MNXR1406

46. D-Alanine Transport via Proton Symport (DALAt2r)
   D-alanine [extracellular space] + H+ [extracellular space] ⇌ D-alanine [cytosol] + H+ [cytosol]
   Genes: (UIM_RS12350 or UIM_RS16065) or UIM_RS10375 or ((UIM_RS12350 or UIM_RS16065) and unknown gene)
   MetaNetX MNXR97135

47. deoxycytidine transport in via proton symport reversible (DCYTt2r)
   Deoxycytidine [extracellular space] + H+ [extracellular space] ⇌ Deoxycytidine [cytosol] + H+ [cytosol]
   Genes: UIM_RS06360
   MetaNetX MNXR1480

48. Gemcitabine (2,2-difluorodeoxycytidine) Purine nucleoside ABC transporter (DFDCYTDabc)
   ATP [cytosol] + Gemcitabine [extracellular space] + H2O [cytosol] → ADP [cytosol] + Gemcitabine [cytosol] + H+ [cytosol] + phosphate [cytosol]

49. 2,2-Difluorodeoxyuridine export (DFDURIte)
   2,2-Difluorodeoxyuridine [cytosol] → 2,2-Difluorodeoxyuridine [extracellular space]

50. deoxyguanosine transport in via proton symport (DGSNt2)
   Deoxyguanosine [extracellular space] + H+ [extracellular space] → Deoxyguanosine [cytosol] + H+ [cytosol]
   Genes: UIM_RS06360
   MetaNetX MNXR1529

51. deoxyinosine transport in via proton symport (DINSt2)
   Deoxyinosine [extracellular space] + H+ [extracellular space] → Deoxyinosine [cytosol] + H+ [cytosol]
   Genes: UIM_RS06360
   MetaNetX MNXR1603

52. Deoxyribose transport via ABC system (DRIBabc)
   ATP [cytosol] + 2-deoxy-D-ribose [extracellular space] + H2O [cytosol] → ADP [cytosol] + 2-deoxy-D-ribose [cytosol] + H+ [cytosol] + phosphate [cytosol]
   Genes: unknown genes and UIM_RS05190 and unknown gene
   MetaNetX MNXR53371

53. d_Serine transport via proton symport (DSERt2r)
   H+ [extracellular space] + D-serine [extracellular space] ⇌ H+ [cytosol] + D-serine [cytosol]
   Genes: UIM_RS12350 or UIM_RS16065
   MetaNetX MNXR1803

54. deoxyuridine transport in via proton symport (DURIt2)
   Deoxyuridine [extracellular space] + H+ [extracellular space] → Deoxyuridine [cytosol] + H+ [cytosol]
   Genes: UIM_RS06360
   MetaNetX MNXR1815

55. D-Lactate Transport via Proton Symport (D_LACt2)
   H+ [extracellular space] + D-lactate [extracellular space] ⇌ H+ [cytosol] + D-lactate [cytosol]
   MetaNetX MNXR97838

56. ethanol reversible transport via proton symport (ETOHt2r)
   Ethanol [extracellular space] + H+ [extracellular space] ⇌ Ethanol [cytosol] + H+ [cytosol]

57. Fucose 1-phosphate transport via phosphate antiport (F1PPt)
   L-Fucose 1-phosphate [extracellular space] + 2 phosphate [cytosol] ⇌ L-Fucose 1-phosphate [cytosol] + 2 phosphate [extracellular space]
   Genes: UIM_RS04955
   MetaNetX MNXR2335

58. iron (II) transport via ABC system (FE2abc)
   ATP [cytosol] + Fe2+ [extracellular space] + H2O [cytosol] → ADP [cytosol] + Fe2+ [cytosol] + H+ [cytosol] + phosphate [cytosol]
   Genes: UIM_RS16765 or UIM_RS16610
   MetaNetX MNXR2211

59. iron (III) transport via ABC system (FE3abc), EC 3.6.3.30
   ATP [cytosol] + Fe3+ [extracellular space] + H2O [cytosol] → ADP [cytosol] + Fe3+ [cytosol] + H+ [cytosol] + phosphate [cytosol]
   MetaNetX MNXR2227

60. iron III transport (FE3t4)
   Fe3+ [extracellular space] → Fe3+ [cytosol]
   Genes: UIM_RS05550 and UIM_RS05545
   MetaNetX MNXR2228

61. Ferrichrome transport via ABC module (FECRMabc)
   ATP [cytosol] + Ferrichrome [extracellular space] + H2O [cytosol] → ADP [cytosol] + Ferrichrome [cytosol] + H+ [cytosol] + phosphate [cytosol]
   Genes: (UIM_RS07415 and UIM_RS07410 and (UIM_RS07400 or UIM_RS07405)) or (unknown gene and UIM_RS06985 and unknown genes or (UIM_RS14805 and UIM_RS14800) or (UIM_RS08785 or UIM_RS04430 or UIM_RS14810)
   MetaNetX MNXR2233

62. iron (III) dicitrate transport via ABC system (FEDCabc)
   ATP [cytosol] + 2 Citrate [extracellular space] + Fe3+ [extracellular space] + H2O [cytosol] → ADP [cytosol] + 2 Citrate [cytosol] + Fe3+ [cytosol] + H+ [cytosol] + phosphate [cytosol]
   Genes: UIM_RS06800
   MetaNetX MNXR2236

63. formate transport in via proton symport (FORt2r)
   Formate [extracellular space] + H+ [extracellular space] ⇌ Formate [cytosol] + H+ [cytosol]
   Genes: UIM_RS15890 or UIM_RS05360
   MetaNetX MNXR2278

64. D-fructose transport via PEP:Pyr PTS (FRUpts)
   D-Fructose [extracellular space] + Phosphoenolpyruvate [cytosol] → D-Fructose 1-phosphate [cytosol] + Pyruvate [cytosol]
   Genes: UIM_RS07240 and unknown gene and UIM_RS07240 and UIM_RS07240 and UIM_RS09015
   MetaNetX MNXR82881

65. Glucose-6-phosphate transport via phosphate antiport (G6Pt6_2)
   D-Glucose 6-phosphate [extracellular space] + 2 phosphate [cytosol] → D-Glucose 6-phosphate [cytosol] + 2 phosphate [extracellular space]
   Genes: UIM_RS04955
   MetaNetX MNXR69086

66. Galactitol transport via PEP:Pyr PTS (GALTpts)
   galactitol [extracellular space] + Phosphoenolpyruvate [cytosol] → Galactitol 1-phosphate [cytosol] + Pyruvate [cytosol]
   Genes: UIM_RS05075 and unknown gene and UIM_RS05070 and UIM_RS05080 and UIM_RS09015
   MetaNetX MNXR2532

67. D-galactose transport via ABC system (GALabc), EC 3.6.3.17
   ATP [cytosol] + D-Galactose [extracellular space] + H2O [cytosol] → ADP [cytosol] + D-Galactose [cytosol] + H+ [cytosol] + phosphate [cytosol]
   MetaNetX MNXR50923

68. D-glucosamine transport via PEP:Pyr PTS (GAMpts)
   D-Glucosamine [extracellular space] + Phosphoenolpyruvate [cytosol] → D-Glucosamine 6-phosphate [cytosol] + Pyruvate [cytosol]
   Genes: unknown gene and UIM_RS09015
   MetaNetX MNXR2545

69. gbbtn[c] ABC transport (GBBTNabc)
   ATP [cytosol] + gamma-butyrobetaine [extracellular space] + H2O [cytosol] → ADP [cytosol] + gamma-butyrobetaine [cytosol] + H+ [cytosol] + phosphate [cytosol]
   Genes: UIM_RS07345 and unknown genes
   MetaNetX MNXR93926

70. D-gluconate transport via proton symport, reversible (GLCNt2r)
   D-gluconate [extracellular space] + H+ [extracellular space] ⇌ D-gluconate [cytosol] + H+ [cytosol]
   Genes: UIM_RS16380
   MetaNetX MNXR2667

71. D-glucose transport via ABC system (GLCabc), EC 3.6.3.17
   ATP [cytosol] + D-glucose [extracellular space] + H2O [cytosol] → ADP [cytosol] + D-glucose [cytosol] + H+ [cytosol] + phosphate [cytosol]
   Genes: UIM_RS04915
   MetaNetX MNXR93922

72. D-glucose transport via PEP:Pyr PTS (GLCpts)
   D-glucose [extracellular space] + Phosphoenolpyruvate [cytosol] → D-Glucose 6-phosphate [cytosol] + Pyruvate [cytosol]
   Genes: ((UIM_RS04795 or UIM_RS16550) and (UIM_RS10695 or UIM_RS16550 or UIM_RS04795) and (UIM_RS16550 or UIM_RS04795)) or ((UIM_RS10695 or UIM_RS04795 or UIM_RS16550) and UIM_RS09015 and (UIM_RS16550 or UIM_RS04795) and (UIM_RS16550 or UIM_RS04795) and unknown gene) or (UIM_RS05055 and UIM_RS05055)
   MetaNetX MNXR93928

73. L-glutamine transport via ABC system (GLNabc), EC 3.6.3.21
   ATP [cytosol] + L-glutamine [extracellular space] + H2O [cytosol] → ADP [cytosol] + L-glutamine [cytosol] + H+ [cytosol] + phosphate [cytosol]
   Genes: 1158537.3.1813_24.peg
   MetaNetX MNXR2704

74. L-glutamate transport via ABC system (GLUabc), EC 3.6.3.21
   ATP [cytosol] + L-glutamate [extracellular space] + H2O [cytosol] → ADP [cytosol] + L-glutamate [cytosol] + H+ [cytosol] + phosphate [cytosol]
   Genes: UIM_RS13170
   MetaNetX MNXR39726

75. L-glutamate transport via proton symport, reversible (GLUt2r)
   L-glutamate [extracellular space] + H+ [extracellular space] ⇌ L-glutamate [cytosol] + H+ [cytosol]
   Genes: UIM_RS15795
   MetaNetX MNXR31615

76. Glycyl-L-asparagine transport via ABC system (GLYASNabc)
   ATP [cytosol] + Glycyl-L-asparagine [extracellular space] + H2O [cytosol] → ADP [cytosol] + Glycyl-L-asparagine [cytosol] + H+ [cytosol] + phosphate [cytosol]
   Genes: (UIM_RS08550 or UIM_RS08570) or (UIM_RS08540 or UIM_RS08580) or (UIM_RS08545 or UIM_RS08565) or UIM_RS16205 or (UIM_RS08555 or UIM_RS05030 or UIM_RS08560)
   MetaNetX MNXR66738

77. Glycyl-L-aspartate transport via ABC system (GLYASPabc)
   ATP [cytosol] + Glycyl-L-aspartate [extracellular space] + H2O [cytosol] → ADP [cytosol] + Glycyl-L-aspartate [cytosol] + H+ [cytosol] + phosphate [cytosol]
   Genes: (UIM_RS08570 or UIM_RS08550) or (UIM_RS08540 or UIM_RS08580) or (UIM_RS08545 or UIM_RS08565) or UIM_RS16205 or (UIM_RS05030 or UIM_RS08555 or UIM_RS08560)
   MetaNetX MNXR66732

78. Glycine betaine transport via ABC system (GLYBabc)
   ATP [cytosol] + glycine betaine [extracellular space] + H2O [cytosol] → ADP [cytosol] + glycine betaine [cytosol] + H+ [cytosol] + phosphate [cytosol]
   Genes: (UIM_RS07345 and unknown genes or UIM_RS07345
   MetaNetX MNXR2744

79. Glycine betaine transport via proton symport, reversible (GLYBt2r)
   glycine betaine [extracellular space] + H+ [extracellular space] ⇌ glycine betaine [cytosol] + H+ [cytosol]
   Genes: UIM_RS14850 or UIM_RS10340
   MetaNetX MNXR2745

80. glycerol-3-phosphate transport in via proton symport irreversible (GLYC3Pti)
   Glycerol 3-phosphate [extracellular space] + H+ [extracellular space] → Glycerol 3-phosphate [cytosol] + H+ [cytosol]
   Genes: UIM_RS05515

81. Gly-Cys ABC transporter (GLYCYSabc)
   ATP [cytosol] + Gly-Cys [extracellular space] + H2O [cytosol] → ADP [cytosol] + Gly-Cys [cytosol] + H+ [cytosol] + phosphate [cytosol]
   Genes: (UIM_RS08570 or UIM_RS08550) or (UIM_RS08580 or UIM_RS08540) or (UIM_RS08545 or UIM_RS08565) or UIM_RS16205 or (UIM_RS08560 or UIM_RS08555 or UIM_RS05030)
   MetaNetX MNXR29608

82. Glycerol Transport via Channel (GLYCt)
   Glycerol [cytosol] ⇌ Glycerol [extracellular space]
   Genes: UIM_RS10085
   MetaNetX MNXR100343

83. Glycyl-L-glutamine transport via ABC system (GLYGLNabc)
   ATP [cytosol] + Glycyl-L-glutamine [extracellular space] + H2O [cytosol] → ADP [cytosol] + Glycyl-L-glutamine [cytosol] + H+ [cytosol] + phosphate [cytosol]
   Genes: (UIM_RS08570 or UIM_RS08550) or (UIM_RS08540 or UIM_RS08580) or (UIM_RS08565 or UIM_RS08545) or UIM_RS16205 or (UIM_RS08560 or UIM_RS05030 or UIM_RS08555)
   MetaNetX MNXR66739

84. Glycyl-L-glutamate transport via ABC system (GLYGLUabc)
   ATP [cytosol] + Glycyl-L-glutamate [extracellular space] + H2O [cytosol] → ADP [cytosol] + Glycyl-L-glutamate [cytosol] + H+ [cytosol] + phosphate [cytosol]
   Genes: (UIM_RS08570 or UIM_RS08550) or (UIM_RS08540 or UIM_RS08580) or (UIM_RS08545 or UIM_RS08565) or UIM_RS16205 or (UIM_RS08555 or UIM_RS05030 or UIM_RS08560)
   MetaNetX MNXR66729

85. Transport of Glycylleucine by the Apical Pept1 Amino Acid Transporters (GLYLEUPEPT1tc)
   Glycylleucine [extracellular space] + H+ [extracellular space] → Glycylleucine [cytosol] + H+ [cytosol]
   Genes: (UIM_RS08570 or UIM_RS08550) or (UIM_RS08580 or UIM_RS08540) or (UIM_RS08545 or UIM_RS08565) or UIM_RS16205 or (UIM_RS08555 or UIM_RS05030 or UIM_RS08560)
   MetaNetX MNXR100350

86. Glycyl-L-methionine transport via ABC system (GLYMETabc)
   ATP [cytosol] + Glycyl-L-methionine [extracellular space] + H2O [cytosol] → ADP [cytosol] + Glycyl-L-methionine [cytosol] + H+ [cytosol] + phosphate [cytosol]
   Genes: (UIM_RS08550 or UIM_RS08570) or (UIM_RS08540 or UIM_RS08580) or (UIM_RS08565 or UIM_RS08545) or UIM_RS16205 or (UIM_RS08555 or UIM_RS05030 or UIM_RS08560)
   MetaNetX MNXR66730

87. Glycyl-L-phenylalanine transport via ABC system (GLYPHEabc)
   ATP [cytosol] + Glycylphenylalanine [extracellular space] + H2O [cytosol] → ADP [cytosol] + Glycylphenylalanine [cytosol] + H+ [cytosol] + phosphate [cytosol]
   Genes: (UIM_RS08570 or UIM_RS08550) or (UIM_RS08580 or UIM_RS08540) or (UIM_RS08545 or UIM_RS08565) or UIM_RS16205 or (UIM_RS08560 or UIM_RS08555 or UIM_RS05030)
   MetaNetX MNXR29610